One subsystem of blankName (saracardoso/Metabolic_Models), a genome-scale metabolic model of Homo sapiens: 572 reactions and 55 genes (part 1 of 4).

reaction | equation | compartment | EC | gene rule | PMID
uptake of 1-OH-midazolam-glucuronide into hepatocytes | 1'-OH-midazolam-glucuronide [extracellular] -> 1'-OH-midazolam-glucuronide [cytosol] | several | - | - | 17498391 Closed in the default model.
beta oxidation of 3-S-hydroxy-pravastatin-CoA to tatranor-CoA derivative in hepatocytes, mitochondria | 2 CoA + 2 FAD + 2 H2O + 2 NAD+ + 3'-S-hydroxy-pravastatin-CoA -> 2 acetyl-CoA + 2 FADH2 + 2 H+ + 2 NADH + O2 + 3'-S-hydroxy-pravastatin-tetranor-CoA | mitochondria | 1.3.99.-, 4.2.1.17, 1.1.1.211, 2.3.1.16 | ACADVL or HADHA or HADHB | 1680649
3HPVSTETCOAitm | 3'-S-hydroxy-pravastatin-tetranor-CoA [mitochondria] <-> 3'-S-hydroxy-pravastatin-tetranor-CoA [cytosol] | several | - | - | -
3HPVSTEThc | H2O + 3'-S-hydroxy-pravastatin-tetranor-CoA -> CoA + H+ + 3'-S-hydroxy-pravastatin-tetranor | cytosol | - | - | -
efflux of 3-S-hydroxy-pravastatin-tetranor into bile | ATP [cytosol] + H2O [cytosol] + 3'-S-hydroxy-pravastatin-tetranor [cytosol] -> ADP [cytosol] + H+ [cytosol] + Pi [cytosol] + 3'-S-hydroxy-pravastatin-tetranor [extracellular] | several | - | ABCC2 or ABCB11 or ABCG2 | 16714062, 17177112 Closed in the default model.
exit of 3-S-hydroxy-pravastatin-tetranor into hepatic vein | 3'-S-hydroxy-pravastatin-tetranor [cytosol] <-> 3'-S-hydroxy-pravastatin-tetranor [extracellular] | several | - | - | 1680649, 11192473, 9804052, 16714062, 18563955
formation of 3-methoxy-acetaminophen in hepatocytes | SAM + 3-hydroxy-acetaminophen -> H+ + SAH + 3-methoxy-acetaminophen | cytosol | - | - | 6705983, 3936286, 12418493 Closed in the default model.
sulphation of 3-methoxy-acetaminophen in hepatocytes | PAPS + SAH + 3-methoxy-acetaminophen -> PAP + SAM + sulphate-conjugate-3-methoxy-acetaminophen | cytosol | - | - | 1026559, 11215692 Closed in the default model.
efflux of sulphate-conjugate-3-methoxy-acetaminophen into hepatic vein | ATP [cytosol] + H2O [cytosol] + sulphate-conjugate-3-methoxy-acetaminophen [cytosol] -> ADP [cytosol] + H+ [cytosol] + Pi [cytosol] + sulphate-conjugate-3-methoxy-acetaminophen [extracellular] | several | - | - | 1026559, 11215692 Closed in the default model.
3MEACMPitr | 3-methoxy-acetaminophen [cytosol] -> 3-methoxy-acetaminophen [endoplasmic reticulum] | several | - | - | - Closed in the default model.
glucuronidation of 3-methoxy-acetaminophen in hepatocytes | SAH + UDP-glucuronate + 3-methoxy-acetaminophen -> SAM + UDP + glucuronide-conjugate of 3-methoxy-acetaminophen | endoplasmic reticulum | 2.4.1.17 | UGT1A6 or UGT1A9 or UGT1A1 | 1026559, 11215692 Closed in the default model.
efflux of 3-OH-acetaminophen into hepatic vein | ATP [cytosol] + H2O [cytosol] + 3-hydroxy-acetaminophen [cytosol] -> ADP [cytosol] + H+ [cytosol] + Pi [cytosol] + 3-hydroxy-acetaminophen [extracellular] | several | - | - | 1026559, 11215692 Closed in the default model.
oxidation of 3-alpha-iso-pravastatin to 5,6-epoxy-3-alpha-iso-pravastatin in hepatocytes | H+ + NADPH + O2 + 3-alpha-iso-pravastatin -> H2O + NADP+ + 5,6-epoxy-3-alpha-iso-pravastatin | endoplasmic reticulum | 1.14.13.- | CYP3A4 | 9929499, 1680649, 9804052, 11192474 Closed in the default model.
56EPPVSitr | 5,6-epoxy-3-alpha-iso-pravastatin [endoplasmic reticulum] -> 5,6-epoxy-3-alpha-iso-pravastatin [cytosol] | several | - | - | - Closed in the default model.
efflux of 5,6-epoxy-3-alpha-iso-pravastatin into bile | ATP [cytosol] + H2O [cytosol] + 5,6-epoxy-3-alpha-iso-pravastatin [cytosol] -> ADP [cytosol] + H+ [cytosol] + Pi [cytosol] + 5,6-epoxy-3-alpha-iso-pravastatin [extracellular] | several | - | ABCC2 or ABCB11 or ABCG2 | 16714062, 17177112 Closed in the default model.
exit of 5,6-epoxy-3-alpha-iso-pravastatin into hepatic vein | 5,6-epoxy-3-alpha-iso-pravastatin [cytosol] -> 5,6-epoxy-3-alpha-iso-pravastatin [extracellular] | several | - | - | 1680649, 11192473, 9804052, 16714062, 18563955 Closed in the default model.
exit of 5-hydroxy-fluvastatin-glucuronide into hepatic vein for excretion in urine | 5-hydroxy-fluvastatin-glucuronide [cytosol] -> 5-hydroxy-fluvastatin-glucuronide [extracellular] | several | - | - | 8104114, 11368292 Closed in the default model.
conversion of 6-beta-carboxy simvastatin lactone to acid form | H2O + 6'-beta-carboxy-simvastatin-lactone form -> H+ + 6'-beta-carboxy-simvastatin-acid form | cytosol | 3.1.1.2 | PON3 | 1976071, 9321523 Closed in the default model.
efflux of 6-beta-carboxy-simvastatin-acid form into bile | ATP [cytosol] + H2O [cytosol] + 6'-beta-carboxy-simvastatin-acid form [cytosol] -> ADP [cytosol] + H+ [cytosol] + Pi [cytosol] + 6'-beta-carboxy-simvastatin-acid form [extracellular] | several | - | - | - Closed in the default model.
uptake of 6-beta-hydroxy-lovastatin by hepatocytes | 6'-beta-hydroxy-lovastatin lactone form [extracellular] <-> 6'-beta-hydroxy-lovastatin lactone form [cytosol] | several | - | - | 16714062, 19785645
conversion of lactone form of 6-beta-hydroxy-lovastatin to acid form | H2O + 6'-beta-hydroxy-lovastatin lactone form -> H+ + 6'-beta-hydroxy-lovastatin-acid form | cytosol | 3.1.1.2 | PON3 | 7905377
acid catalyzed rearrangement of 6-beta-hydroxy-lovastatin-acid form | 6'-beta-hydroxy-lovastatin-acid form -> 3'-hydroxy-iso-delta-4',5'-hydroxy acid form of lovastatin | cytosol | - | - | 7905377
release of 3-hydroxy-iso-delta-4,5-hydroxy acid form of lovastatin into bile | ATP [cytosol] + H2O [cytosol] + 3'-hydroxy-iso-delta-4',5'-hydroxy acid form of lovastatin [cytosol] -> ADP [cytosol] + H+ [cytosol] + Pi [cytosol] + 3'-hydroxy-iso-delta-4',5'-hydroxy acid form of lovastatin [extracellular] | several | - | ABCB1 | -
conversion of 6-beta-hydroxy-methyl simvastatin lactone to acid form | H2O + 6'-beta-hydroxy-methyl-simvastatin-lactone form -> H+ + 6'-beta-hydroxy-methyl-simvastatin-acid form | cytosol | 3.1.1.2 | PON3 | 1976071, 9321523 Closed in the default model.
efflux of 6-beta-hydroxy-methyl-simvastatin-acid into bile | ATP [cytosol] + H2O [cytosol] + 6'-beta-hydroxy-methyl-simvastatin-acid form [cytosol] -> ADP [cytosol] + H+ [cytosol] + Pi [cytosol] + 6'-beta-hydroxy-methyl-simvastatin-acid form [extracellular] | several | - | - | - Closed in the default model.
uptake of 6-exomethylene-lovastatin by hepatocytes | 6'-exomethylene-lovastatin lactone form [extracellular] <-> 6'-exomethylene-lovastatin lactone form [cytosol] | several | - | - | 16714062, 19785645
conversion of lactone form of 6-exomethylene-lovastatin to acid form | H2O + 6'-exomethylene-lovastatin lactone form -> H+ + 6'-exomethylene-lovastatin-acid form | cytosol | 3.1.1.2 | PON3 | 9929499, 15772423, 1929403
release of 6-exomethylene-lovastatin-acid form into bile | ATP [cytosol] + H2O [cytosol] + 6'-exomethylene-lovastatin-acid form [cytosol] -> ADP [cytosol] + H+ [cytosol] + Pi [cytosol] + 6'-exomethylene-lovastatin-acid form [extracellular] | several | - | ABCB1 | -
exit of 6-hydroxy-fluvastatin-glucuronide into hepatic vein for excretion in urine | 6-hydroxy-fluvastatin-glucuronide [cytosol] -> 6-hydroxy-fluvastatin-glucuronide [extracellular] | several | - | - | 8104114, 11368292 Closed in the default model.
efflux of 6-hydroxy-fluvastatin into bile for excretion into faeces | ATP [cytosol] + H2O [cytosol] + 6-hydroxy-fluvastatin [cytosol] -> ADP [cytosol] + H+ [cytosol] + Pi [cytosol] + 6-hydroxy-fluvastatin [extracellular] | several | - | - | - Closed in the default model.
oxidation of 3-alpha-iso-pravastatin to 7-hydroxy-3-alpha-iso-pravastatin in hepatocytes | H+ + NADPH + O2 + 3-alpha-iso-pravastatin -> H2O + NADP+ + 7-hydroxy-3-alpha-iso-pravastatin | endoplasmic reticulum | 1.14.13.- | CYP3A4 | 9929499, 1680649, 9804052, 11192474 Closed in the default model.
7HPVSitr | 7-hydroxy-3-alpha-iso-pravastatin [endoplasmic reticulum] -> 7-hydroxy-3-alpha-iso-pravastatin [cytosol] | several | - | - | - Closed in the default model.
efflux of 7-hydroxy-3-alpha-iso-pravastatin into bile | ATP [cytosol] + H2O [cytosol] + 7-hydroxy-3-alpha-iso-pravastatin [cytosol] -> ADP [cytosol] + H+ [cytosol] + Pi [cytosol] + 7-hydroxy-3-alpha-iso-pravastatin [extracellular] | several | - | ABCC2 or ABCB11 or ABCG2 | 16714062, 17177112 Closed in the default model.
exit of 7-hydroxy-3-alpha-iso-pravastatin into hepatic vein | 7-hydroxy-3-alpha-iso-pravastatin [cytosol] -> 7-hydroxy-3-alpha-iso-pravastatin [extracellular] | several | - | - | 1680649, 11192473, 9804052, 16714062, 18563955 Closed in the default model.
uptake of allopurinol by the enterocytes | H+ [extracellular] + allopurinol [extracellular] -> H+ [cytosol] + allopurinol [cytosol] | several | - | SLC28A3 | 17655371 Closed in the default model.
oxidation of allopurinol to oxypurinol in hepatocytes | H2O + O2 + allopurinol -> H2O2 + oxypurinol | cytosol | 1.17.3.2, 1.2.3.1 | AOX1 or XDH | 17655371
conjugation of oxypurinol to oxypurinol-1-riboside | oxypurinol + udp-ribose -> H+ + UDP + oxypurinol-1-riboside | cytosol | - | - | 17655371 Closed in the default model.
release of oxypurinol-1-riboside into hepatic vein | oxypurinol-1-riboside [cytosol] -> oxypurinol-1-riboside [extracellular] | several | - | - | 17655371 Closed in the default model.
conjugation of oxypurinol to oxypurinol-7-riboside | oxypurinol + udp-ribose -> H+ + UDP + oxypurinol-7-riboside | cytosol | - | - | 17655371 Closed in the default model.
release of oxypurinol-7-riboside into hepatic vein | oxypurinol-7-riboside [cytosol] -> oxypurinol-7-riboside [extracellular] | several | - | - | 17655371 Closed in the default model.
release of oxypurinol into portal blood | H+ [cytosol] + oxypurinol [cytosol] <-> H+ [extracellular] + oxypurinol [extracellular] | several | - | - | 17655371
uptake of oxypurinol by hepatocytes | oxypurinol [extracellular] -> oxypurinol [cytosol] | several | - | SLC22A7 | 17655371 Closed in the default model.
uptake of allopurinol by the hepatocytes | allopurinol [extracellular] <-> allopurinol [cytosol] | several | - | SLC22A7 | 17655371
uptake of allopurinol by the enterocytes | Na+ [extracellular] + allopurinol [extracellular] -> Na+ [cytosol] + allopurinol [cytosol] | several | - | SLC28A2 or SLC28A1 or SLC28A3 | 14625347, 17722647 Closed in the default model.
efflux of AM1Ac-cyclosporine into hepatic vein | AM1Ac (cyclosporine) [cytosol] -> AM1Ac (cyclosporine) [extracellular] | several | - | - | 1788988, 8361996, 8595701, 3276417 Closed in the default model.
efflux of AM1c-glucuronide into bile | ATP [cytosol] + H2O [cytosol] + AM1c-glucuronide (cyclosporine) [cytosol] -> ADP [cytosol] + H+ [cytosol] + Pi [cytosol] + AM1c-glucuronide (cyclosporine) [extracellular] | several | - | - | 8361996, 8595701, 3276417, 1788988 Closed in the default model.
release of S-carboxy ibuprofen glucuronide into hepatic vein | S-carboxy ibuprofen glucuronide [cytosol] -> S-carboxy ibuprofen glucuronide [extracellular] | several | - | - | 9515184 Closed in the default model.
de-lactonization of cerivastatin-M31 to cerivastatin-M23 in hepatocytes | H+ + H2O + SAH + cerivastatin-M31 -> SAM + cerivastatin-M23 | cytosol | - | - | 9172950, 11950779, 15801541 Closed in the default model.
efflux of cerivastatin-M23 into bile | ATP [cytosol] + H2O [cytosol] + cerivastatin-M23 [cytosol] -> ADP [cytosol] + H+ [cytosol] + Pi [cytosol] + cerivastatin-M23 [extracellular] | several | - | ABCG2 | -
exit of cerivastatin-M23 into hepatic vein | cerivastatin-M23 [cytosol] <-> cerivastatin-M23 [extracellular] | several | - | - | 10976657
exit of deoxy-fluvastatin-dinor into hepatic vein for excretion in urine | deoxy-fluvastatin-dinor [cytosol] -> deoxy-fluvastatin-dinor [extracellular] | several | - | - | 8104114, 11368292 Closed in the default model.
efflux of N-desisopropyl-fluvastatin into bile for excretion into faeces | ATP [cytosol] + H2O [cytosol] + N-desisopropyl-fluvastatin [cytosol] -> ADP [cytosol] + H+ [cytosol] + Pi [cytosol] + N-desisopropyl-fluvastatin [extracellular] | several | - | - | - Closed in the default model.
efflux of 31-O-Desmethyl,19-Hydroxy,37, 39-Epoxy-tacrolimus into bile | ATP [cytosol] + H2O [cytosol] + 31-O-Desmethyl,19-Hydroxy,37, 39-Epoxy-tacrolimus [cytosol] -> ADP [cytosol] + H+ [cytosol] + Pi [cytosol] + 31-O-Desmethyl,19-Hydroxy,37, 39-Epoxy-tacrolimus [extracellular] | several | - | - | 10348790, 17965516, 12190331, 7534100 Closed in the default model.
exit of 31-O-Desmethyl,19-Hydroxy,37, 39-Epoxy-tacrolimus into hepatic vein | 31-O-Desmethyl,19-Hydroxy,37, 39-Epoxy-tacrolimus [cytosol] -> 31-O-Desmethyl,19-Hydroxy,37, 39-Epoxy-tacrolimus [extracellular] | several | - | - | 10348790, 17965516, 12190331, 7534100 Closed in the default model.
exit of des-isopropyl-dihydro-fluvastatin-tetranor-glucuronide into hepatic vein for excretion in urine | des-isopropyl-dihydro-fluvastatin-tetranor-glucuronide [cytosol] -> des-isopropyl-dihydro-fluvastatin-tetranor-glucuronide [extracellular] | several | - | - | 8104114, 11368292 Closed in the default model.
exit of des-isopropyl-dihydro-fluvastatin-tetranor into hepatic vein for excretion in urine | des-isopropyl-dihydro-fluvastatin-tetranor [cytosol] -> des-isopropyl-dihydro-fluvastatin-tetranor [extracellular] | several | - | - | 8104114, 11368292 Closed in the default model.
efflux of glucuronide-conjugate of 3-methoxy-acetaminophen into hepatic vein | ATP [cytosol] + H2O [cytosol] + glucuronide-conjugate of 3-methoxy-acetaminophen [cytosol] -> ADP [cytosol] + H+ [cytosol] + Pi [cytosol] + glucuronide-conjugate of 3-methoxy-acetaminophen [extracellular] | several | - | - | 1026559, 11215692 Closed in the default model.
efflux of glucuronide-thiomethyl-acetaminophen conjugate into hepatic vein | ATP [cytosol] + H2O [cytosol] + glucuronide-thiomethyl-acetaminophen conjugate [cytosol] -> ADP [cytosol] + H+ [cytosol] + Pi [cytosol] + glucuronide-thiomethyl-acetaminophen conjugate [extracellular] | several | - | - | 1026559, 11215692 Closed in the default model.
uptake of ibuprofen-R into hepatocytes | urate [cytosol] + ibuprofen-R [extracellular] <-> urate [extracellular] + ibuprofen-R [cytosol] | several | - | - | 9918568, 21389119, 10462545, 18309312, 12883891
thioesterification of ibuprofen_R in hepatocytes | ATP + CoA + ibuprofen-R -> AMP + PPi + ibuprofen-CoA-R form | cytosol | 6.2.1.3 | ACSL1 | 10725307, 1859831, 8381432, 18988084
chiral conversion of R to S form of iburpofen in hepatocytes | ibuprofen-CoA-R form <-> ibuprofen-CoA-S form | cytosol | 5.1.99.4 | AMACR | 8381432, 19949916
hydrolysis of ibuprofen-CoA in hepatocytes | H2O + ibuprofen-CoA-S form -> CoA + H+ + ibuprofen-S | cytosol | 3.1.2.2, 3.1.2.27, 3.1.2.- | ACOT8 or ACOT2 or ACOT11 or ACOT4 | 9299485 Closed in the default model.
biliary excretion of ibuprofen from hepatocytes | ATP [cytosol] + H2O [cytosol] + ibuprofen-S [cytosol] -> ADP [cytosol] + H+ [cytosol] + Pi [cytosol] + ibuprofen-S [extracellular] | several | - | - | 20032540 Closed in the default model.
uptake of ibuprofen-S into hepatocytes | urate [cytosol] + ibuprofen-S [extracellular] -> urate [extracellular] + ibuprofen-S [cytosol] | several | - | - | 9918568, 21389119, 10462545, 18309312, 12883891 Closed in the default model.
IBUP_Sitr | ibuprofen-S [cytosol] -> ibuprofen-S [endoplasmic reticulum] | several | - | - | - Closed in the default model.
glucuronidation of ibuprofen in hepatocytes | UDP-glucuronate + ibuprofen-S -> UDP + ibuprofen acyl glucuronide | endoplasmic reticulum | 2.4.1.17 | UGT2B7 or UGT1A9 or UGT1A3 | 21862693, 11154740, 10836148, 20926620 Closed in the default model.
IBUPGLUCitr | ibuprofen acyl glucuronide [endoplasmic reticulum] -> ibuprofen acyl glucuronide [cytosol] | several | - | - | - Closed in the default model.
release of iboprofen acyl glucuronides into the portal blood | ATP [cytosol] + H2O [cytosol] + ibuprofen acyl glucuronide [cytosol] -> ADP [cytosol] + H+ [cytosol] + Pi [cytosol] + ibuprofen acyl glucuronide [extracellular] | several | - | - | 19889793 Closed in the default model.
uptake of ibuprofen acyl glucuronide into hepatocytes | ibuprofen acyl glucuronide [extracellular] -> ibuprofen acyl glucuronide [cytosol] | several | - | - | - Closed in the default model.
oxidation of S-ibuprofen to 1-hydroxy ibuprofen | H+ + NADPH + O2 + ibuprofen-S -> H2O + NADP+ + 1-hydroxy S-ibuprofen | endoplasmic reticulum | 1.14.13.- | CYP2C9 | 12296989 Closed in the default model.
glucuronidation of 1-hydroxy ibuprofen | UDP-glucuronate + 1-hydroxy S-ibuprofen -> UDP + 1-hydroxy S-ibuprofen-glucuronide | endoplasmic reticulum | 2.4.1.17 | UGT2B7 or UGT1A9 or UGT1A3 | 9515184 Closed in the default model.
1HIBUPGLUitr | 1-hydroxy S-ibuprofen-glucuronide [endoplasmic reticulum] -> 1-hydroxy S-ibuprofen-glucuronide [cytosol] | several | - | - | - Closed in the default model.
release of 1-hydroxy S-ibuprofen-glucuronide into hepatic vein | 1-hydroxy S-ibuprofen-glucuronide [cytosol] -> 1-hydroxy S-ibuprofen-glucuronide [extracellular] | several | - | - | 9515184 Closed in the default model.
1HIBUP_Sitr | 1-hydroxy S-ibuprofen [endoplasmic reticulum] -> 1-hydroxy S-ibuprofen [cytosol] | several | - | - | - Closed in the default model.
release of 1-hydroxy-ibuprofen into hepatic vein | 1-hydroxy S-ibuprofen [cytosol] -> 1-hydroxy S-ibuprofen [extracellular] | several | - | - | 9515184 Closed in the default model.
oxidation of S-ibuprofen to 2-hydroxy-ibuprofen in heaptocytes | H+ + NADPH + O2 + ibuprofen-S -> H2O + NADP+ + 2-hydroxy-S-ibuprofen | endoplasmic reticulum | 1.14.13.-, 1.14.14.1 | CYP2C9 or CYP2C8 or CYP3A4 or CYP2C19 | 9296349, 12296989, 18787056 Closed in the default model.
glucuronidation of S-2-hydroxy ibuprofen | UDP-glucuronate + 2-hydroxy-S-ibuprofen -> UDP + 2-hydroxy S-ibuprofen-glucuronide | endoplasmic reticulum | 2.4.1.17 | UGT2B7 or UGT1A9 or UGT1A3 | 9515184 Closed in the default model.
2HIBUPGLUC_Sitr | 2-hydroxy S-ibuprofen-glucuronide [endoplasmic reticulum] -> 2-hydroxy S-ibuprofen-glucuronide [cytosol] | several | - | - | - Closed in the default model.
release of 2-hydroxy S-ibuprofen-glucuronide into hepatic vein | 2-hydroxy S-ibuprofen-glucuronide [cytosol] -> 2-hydroxy S-ibuprofen-glucuronide [extracellular] | several | - | - | 9515184 Closed in the default model.
2HIBUP_Sitr | 2-hydroxy-S-ibuprofen [endoplasmic reticulum] -> 2-hydroxy-S-ibuprofen [cytosol] | several | - | - | - Closed in the default model.
release of S-2-hydroxy-ibuprofen into hepatic vein | 2-hydroxy-S-ibuprofen [cytosol] -> 2-hydroxy-S-ibuprofen [extracellular] | several | - | - | 9515184 Closed in the default model.
oxidation of S-ibuprofen to 3-hydroxy-ibuprofen in heaptocytes | H+ + NADPH + O2 + ibuprofen-S -> H2O + NADP+ + 3-hydroxy S-ibuprofen | endoplasmic reticulum | 1.14.13.-, 1.14.14.1 | CYP2C9 or CYP2C8 or CYP3A4 or CYP2C19 | 9296349, 18787056 Closed in the default model.
glucuronidation of S-3-hydroxy ibuprofen | UDP-glucuronate + 3-hydroxy S-ibuprofen -> UDP + 3-hydroxy S-ibuprofen-glucuronide | endoplasmic reticulum | 2.4.1.17 | UGT2B7 or UGT1A9 or UGT1A3 | 9515184 Closed in the default model.
3HIBUPGLUC_Sitr | 3-hydroxy S-ibuprofen-glucuronide [endoplasmic reticulum] -> 3-hydroxy S-ibuprofen-glucuronide [cytosol] | several | - | - | - Closed in the default model.
release of 3-hydroxy S-ibuprofen-glucuronide into hepatic vein | 3-hydroxy S-ibuprofen-glucuronide [cytosol] -> 3-hydroxy S-ibuprofen-glucuronide [extracellular] | several | - | - | 9515184 Closed in the default model.
3HIBUP_Sitr | 3-hydroxy S-ibuprofen [endoplasmic reticulum] -> 3-hydroxy S-ibuprofen [cytosol] | several | - | - | - Closed in the default model.
release of S-3-hydroxy-ibuprofen into hepatic vein | 3-hydroxy S-ibuprofen [cytosol] -> 3-hydroxy S-ibuprofen [extracellular] | several | - | - | 9515184 Closed in the default model.
oxidation of S-3-hydroxy ibuprofen to S-carboxy ibuprofen | O2 + 3-hydroxy S-ibuprofen -> H+ + H2O + S-carboxy ibuprofen | cytosol | 1.14.13.- | CYP2C9 | 9515184, 12296989, 9296349 Closed in the default model.
release of S-carboxy ibuprofen into hepatic vein | S-carboxy ibuprofen [cytosol] -> S-carboxy ibuprofen [extracellular] | several | - | - | 9515184 Closed in the default model.
CARIBUP_Sitr | S-carboxy ibuprofen [cytosol] -> S-carboxy ibuprofen [endoplasmic reticulum] | several | - | - | - Closed in the default model.
glucuronidation of S-carboxy ibuprofen | UDP-glucuronate + S-carboxy ibuprofen -> UDP + S-carboxy ibuprofen glucuronide | endoplasmic reticulum | 2.4.1.17 | UGT2B7 or UGT1A9 or UGT1A3 | 9515184 Closed in the default model.
passive diffusion of ibuprofen_S | ibuprofen-S [extracellular] -> ibuprofen-S [cytosol] | several | - | - | 20726987 Closed in the default model.
taurine conjugation of S-ibuprofen | taurine + ibuprofen-CoA-S form -> CoA + H+ + taurine conjugate of S-ibuprofen | cytosol | - | - | -
release of taurine conjugate of S-ibuprofen into hepatic vein | taurine conjugate of S-ibuprofen [cytosol] <-> taurine conjugate of S-ibuprofen [extracellular] | several | - | - | 9515184
passive diffusion of ibuprofen_R | ibuprofen-R [extracellular] <-> ibuprofen-R [cytosol] | several | - | - | 20726987
IBUP_Ritr | ibuprofen-R [cytosol] -> ibuprofen-R [endoplasmic reticulum] | several | - | - | - Closed in the default model.
oxidation of R-ibuprofen to 2-hydroxy-ibuprofen in heaptocytes | H+ + NADPH + O2 + ibuprofen-R -> H2O + NADP+ + 2-hydroxy-R-ibuprofen | endoplasmic reticulum | 1.14.13.-, 1.14.14.1 | CYP2C9 or CYP2C8 or CYP3A4 or CYP2C19 | 9296349, 18787056 Closed in the default model.
2HIBUP_Ritr | 2-hydroxy-R-ibuprofen [endoplasmic reticulum] -> 2-hydroxy-R-ibuprofen [cytosol] | several | - | - | - Closed in the default model.
release of R-2-hydroxy-ibuprofen into hepatic vein | 2-hydroxy-R-ibuprofen [cytosol] -> 2-hydroxy-R-ibuprofen [extracellular] | several | - | - | 9515184 Closed in the default model.
oxidation of R-ibuprofen to 3-hydroxy-ibuprofen in heaptocytes | H+ + NADPH + O2 + ibuprofen-R -> H2O + NADP+ + 3-hydroxy R-ibuprofen | endoplasmic reticulum | 1.14.13.-, 1.14.14.1 | CYP2C9 or CYP2C8 or CYP3A4 or CYP2C19 | 9296349, 18787056 Closed in the default model.
3HIBUP_Ritr | 3-hydroxy R-ibuprofen [endoplasmic reticulum] -> 3-hydroxy R-ibuprofen [cytosol] | several | - | - | - Closed in the default model.
release of R-3-hydroxy-ibuprofen into hepatic vein | 3-hydroxy R-ibuprofen [cytosol] -> 3-hydroxy R-ibuprofen [extracellular] | several | - | - | 9515184 Closed in the default model.
oxidation of R-3-hydroxy ibuprofen to R-carboxy ibuprofen | O2 + 3-hydroxy R-ibuprofen -> H+ + H2O + R-carboxy ibuprofen | cytosol | 1.14.13.- | CYP2C9 | 9515184, 12296989, 9296349 Closed in the default model.
release of R-carboxy ibuprofen into hepatic vein | R-carboxy ibuprofen [cytosol] -> R-carboxy ibuprofen [extracellular] | several | - | - | 9515184 Closed in the default model.
uptake of Losartan-E3174 into hepatocytes via diffusion | Losartan-E3174/ losartan-M6 [extracellular] -> Losartan-E3174/ losartan-M6 [cytosol] | several | - | - | 16029066 Closed in the default model.
efflux of Losartan-N1-glucuronide into hepatic vein | Losartan-N1-glucuronide [cytosol] -> Losartan-N1-glucuronide [extracellular] | several | - | - | 9918907, 16029066, 9518174, 1352222 Closed in the default model.
efflux of Losartan-M1 into hepatic vein | Losartan-M1 [cytosol] -> Losartan-M1 [extracellular] | several | - | - | 9918907, 16029066, 9518174, 1352222 Closed in the default model.
efflux of Losartan-M2 into hepatic vein | Losartan-M2 [cytosol] -> Losartan-M2 [extracellular] | several | - | - | 9918907, 16029066, 9518174, 1352222 Closed in the default model.
efflux of Losartan-M4 (glucuronide derivative) into hepatic vein | Losartan-M4 (glucuronide derivative) [cytosol] -> Losartan-M4 (glucuronide derivative) [extracellular] | several | - | - | 9918907, 16029066, 9518174, 1352222 Closed in the default model.
efflux of Losartan-M5 into hepatic vein | Losartan-M5 [cytosol] -> Losartan-M5 [extracellular] | several | - | - | 9918907, 16029066, 9518174, 1352222 Closed in the default model.
uptake of Losartan-N2-glucuronide / Losartan-M7 into hepatocytes via diffusion | Losartan-N2-glucuronide / Losartan-M7 [extracellular] -> Losartan-N2-glucuronide / Losartan-M7 [cytosol] | several | - | - | 16029066 Closed in the default model.
efflux of N-desmethyl-rosuvastatin into bile | ATP [cytosol] + H2O [cytosol] + N-desmethyl-rosuvastatin [cytosol] -> ADP [cytosol] + H+ [cytosol] + Pi [cytosol] + N-desmethyl-rosuvastatin [extracellular] | several | - | ABCG2 | -
oxidation of nifepine to nitropyridine metabolite in hepatocytes | NADP+ + nifedipine -> H+ + NADPH + Nitropyridine metabolite of nifedipine | cytosol | - | - | 3203042, 12814972, 3609112 Closed in the default model.
exit of nitropyridine metabolite of nifedipine into portal vein | Nitropyridine metabolite of nifedipine [cytosol] -> Nitropyridine metabolite of nifedipine [extracellular] | several | - | - | 3203042 Closed in the default model.
NFDNPYitr | Nitropyridine metabolite of nifedipine [cytosol] -> Nitropyridine metabolite of nifedipine [endoplasmic reticulum] | several | - | - | - Closed in the default model.
demethylation of nitropyridine metabolite of nifedipine in hepatocytes | SAH + Nitropyridine metabolite of nifedipine -> SAM + acid metabolite of nifedipine | endoplasmic reticulum | - | - | 3203042, 12814972, 3609112 Closed in the default model.
oxidation of acid metabolite of nifedipine in hepatocytes | H+ + NADPH + O2 + acid metabolite of nifedipine -> H2O + NADP+ + hydroxy metabolite of nifedipine | endoplasmic reticulum | 1.14.13.-, 1.14.14.1 | CYP3A5 or CYP3A4 | 3203042, 12814972, 3609112 Closed in the default model.
NFDOHitr | hydroxy metabolite of nifedipine [endoplasmic reticulum] -> hydroxy metabolite of nifedipine [cytosol] | several | - | - | - Closed in the default model.
lactonization of hydroxy metabolite of nifedipine in hepatocytes | H+ + hydroxy metabolite of nifedipine -> H2O + lactone form of nifedipine | cytosol | - | - | 3203042, 12814972, 3609112 Closed in the default model.
exit of lactone form of nifedipine into portal vein | lactone form of nifedipine [cytosol] -> lactone form of nifedipine [extracellular] | several | - | - | 3203042 Closed in the default model.
exit of hydroxy metabolite of nifedipine into portal vein | hydroxy metabolite of nifedipine [cytosol] -> hydroxy metabolite of nifedipine [extracellular] | several | - | - | 3203042 Closed in the default model.
NFDACitr | acid metabolite of nifedipine [endoplasmic reticulum] -> acid metabolite of nifedipine [cytosol] | several | - | - | - Closed in the default model.
exit of acid metabolite of nifedipine into portal vein | acid metabolite of nifedipine [cytosol] -> acid metabolite of nifedipine [extracellular] | several | - | - | 3203042 Closed in the default model.
efflux of pitavastatin-M3 into bile | ATP [cytosol] + H2O [cytosol] + pitavastatin-M3 [cytosol] -> ADP [cytosol] + H+ [cytosol] + Pi [cytosol] + pitavastatin-M3 [extracellular] | several | - | ABCG2 | -
efflux of rosuvastatin-5S-lactone into bile | ATP [cytosol] + H2O [cytosol] + rosuvastatin-5S-lactone [cytosol] -> ADP [cytosol] + H+ [cytosol] + Pi [cytosol] + rosuvastatin-5S-lactone [extracellular] | several | - | ABCG2 | -
conversion of lactone to open acid form of rosuvastatin | 2 H2O + rosuvastatin-5S-lactone -> 2 H+ + rosuvastatin | cytosol | 3.1.1.81 | PON3 | 14693307, 11256847, 22108655, 11950779, 15801541 Closed in the default model.
efflux of rosuvastatin by BCRP from the enterocytes into lumen | ATP [cytosol] + H2O [cytosol] + rosuvastatin [cytosol] -> ADP [cytosol] + H+ [cytosol] + Pi [cytosol] + rosuvastatin [extracellular] | several | - | ABCG2 | -
exit of rosuvastatin into hepatic vein | rosuvastatin [cytosol] <-> rosuvastatin [extracellular] | several | - | - | 11256847, 14693307
uptake of rosuvastatin by enterocytes | HCO3- [cytosol] + rosuvastatin [extracellular] -> HCO3- [extracellular] + rosuvastatin [cytosol] | several | - | SLCO1A2 or SLCO2B1 | - Closed in the default model.
RSVitr | rosuvastatin [cytosol] <-> rosuvastatin [endoplasmic reticulum] | several | - | - | -
demethylation of rosuvastatin in hepatocytes | H+ + NADPH + O2 + 2 SAH + rosuvastatin -> H2O2 + NADP+ + 2 SAM + N-desmethyl-rosuvastatin | endoplasmic reticulum | 1.14.13.- | CYP2C9 or CYP2C19 | 14693307, 11256847, 22108655
NDERSVitr | N-desmethyl-rosuvastatin [cytosol] <-> N-desmethyl-rosuvastatin [endoplasmic reticulum] | several | - | - | -
glucuronidation of rosuvastatin in hepatocytes | 2 UDP-glucuronate + rosuvastatin -> 2 UDP + rosuvastatin-glucuronide | endoplasmic reticulum | - | - | 14693307, 11256847, 22108655
spontaneous conversion to rosuvastatin-5S-lactone in hepatocytes | rosuvastatin-glucuronide -> 2 glucuronate + rosuvastatin-5S-lactone | endoplasmic reticulum | - | - | 14693307, 11256847, 22108655, 11950779, 15801541
RSVLACitr | rosuvastatin-5S-lactone [cytosol] <-> rosuvastatin-5S-lactone [endoplasmic reticulum] | several | - | - | -
beta-glucuronidase of rosuvastatin-glucuronide in hepatocytes | 2 H2O + rosuvastatin-glucuronide -> 2 glucuronate + 2 H+ + rosuvastatin | endoplasmic reticulum | - | - | 14693307, 11256847, 22108655, 11950779, 15801541 Closed in the default model.
efflux of thiomethyl-sulphoxide-acetaminophen-glucuronide into hepatic vein | ATP [cytosol] + H2O [cytosol] + thiomethyl-sulphoxide-acetaminophen-glucuronide [cytosol] -> ADP [cytosol] + H+ [cytosol] + Pi [cytosol] + thiomethyl-sulphoxide-acetaminophen-glucuronide [extracellular] | several | - | - | 1026559, 11215692 Closed in the default model.
3HPVSCOAitm | 3'-S-hydroxy-pravastatin-CoA [mitochondria] <-> 3'-S-hydroxy-pravastatin-CoA [cytosol] | several | - | - | -
3HPVSCOAitx | 3'-S-hydroxy-pravastatin-CoA [cytosol] -> 3'-S-hydroxy-pravastatin-CoA [peroxisome] | several | - | - | - Closed in the default model.
beta oxidation of 3-S-hydroxy-pravastatin-CoA to tetranor-CoA in hepatocytes, peroxisomes | 2 CoA + 2 H2O + 2 NAD+ + O2 + 3'-S-hydroxy-pravastatin-CoA -> 2 acetyl-CoA + 2 H+ + 2 H2O2 + 2 NADH + 3'-S-hydroxy-pravastatin-tetranor-CoA | peroxisome | 1.3.3.6, 4.2.1.17, 1.1.1.35, 2.3.1.16 | ACAA1 or EHHADH or HSD17B4 or ACOX1 | 1680649 Closed in the default model.
3HPVSTETCOAitx | 3'-S-hydroxy-pravastatin-tetranor-CoA [peroxisome] -> 3'-S-hydroxy-pravastatin-tetranor-CoA [cytosol] | several | - | - | - Closed in the default model.
3ISPVSitr | 3-alpha-iso-pravastatin [endoplasmic reticulum] -> 3-alpha-iso-pravastatin [cytosol] | several | - | - | - Closed in the default model.
efflux of 3-alpha-iso-pravastatin into bile | ATP [cytosol] + H2O [cytosol] + 3-alpha-iso-pravastatin [cytosol] -> ADP [cytosol] + H+ [cytosol] + Pi [cytosol] + 3-alpha-iso-pravastatin [extracellular] | several | - | ABCC2 or ABCB11 or ABCG2 | 16714062, 17177112 Closed in the default model.
uptake of 3-alpha-iso-pravastatin by hepatocytes | HCO3- [cytosol] + 3-alpha-iso-pravastatin [extracellular] -> HCO3- [extracellular] + 3-alpha-iso-pravastatin [cytosol] | several | - | SLCO1B1 or SLCO2B1 | 17177112 Closed in the default model.
3-alpha-iso-pravastatin exit into portal blood | 3-alpha-iso-pravastatin [cytosol] -> 3-alpha-iso-pravastatin [extracellular] | several | - | - | 11192473 Closed in the default model.
3OHACMPitr | 3-hydroxy-acetaminophen [cytosol] -> 3-hydroxy-acetaminophen [endoplasmic reticulum] | several | - | - | - Closed in the default model.
5OHFVSGLUitr | 5-hydroxy-fluvastatin-glucuronide [cytosol] -> 5-hydroxy-fluvastatin-glucuronide [endoplasmic reticulum] | several | - | - | - Closed in the default model.

Subsystem: Drug metabolism